Fatty acid metabolism - Sphingomonas sabuli
KEGG pathway ssau01212
Organism: Sphingomonas sabuli (Prokaryotes > Bacteria > Alphaproteobacteria > Sphingomonas)
Projected from a reference pathway through KEGG orthologs, so not all of it need apply to this organism.
Only part of this genome's gene assignments is listed here.
Class: Pathway map

[Fatty acid biosynthesis, elongation (module M00083, complete in this genome)]
1. Acetyl-[acyl-carrier protein] + Malonyl-[acyl-carrier protein] => Acetoacetyl-[acp]. Acetyl-[acyl-carrier protein] + Malonyl-[acyl-carrier protein] <=> Acetoacetyl-[acp] + CO2 + Acyl-carrier protein (R04355, EC 2.3.1.179). Catalysed by 3-oxoacyl-[acyl-carrier-protein] synthase II: fabF (H8M03_12315).
2. Acetoacetyl-[acp] => (3R)-3-Hydroxybutanoyl-[acyl-carrier protein]. (3R)-3-Hydroxybutanoyl-[acyl-carrier protein] + NADP+ <=> Acetoacetyl-[acp] + NADPH + H+ (R04533, EC 1.1.1.100). Catalysed by 3-oxoacyl-[acyl-carrier protein] reductase: fabG (H8M03_04195), H8M03_05920, H8M03_07050.
3. (3R)-3-Hydroxybutanoyl-[acyl-carrier protein] => But-2-enoyl-[acyl-carrier protein]. (3R)-3-Hydroxybutanoyl-[acyl-carrier protein] <=> But-2-enoyl-[acyl-carrier protein] + H2O (R04428, EC 4.2.1.59). Catalysed by 3-hydroxyacyl-[acyl-carrier-protein] dehydratase: fabZ (H8M03_02350).
4. But-2-enoyl-[acyl-carrier protein] => Butyryl-[acp]. Butyryl-[acp] + NAD+ <=> But-2-enoyl-[acyl-carrier protein] + NADH + H+ (R04429, EC 1.3.1.9). Catalysed by enoyl-[acyl-carrier protein] reductase I: fabI (H8M03_06605); enoyl-[acyl-carrier protein] reductase II: H8M03_10580. Alternatively: Butyryl-[acp] + NADP+ <=> But-2-enoyl-[acyl-carrier protein] + NADPH + H+ (R04430, EC 1.3.1.10). Catalysed by enoyl-[acyl-carrier protein] reductase I: fabI.
5. Butyryl-[acp] + Malonyl-[acyl-carrier protein] => 3-Oxohexanoyl-[acp]. Butyryl-[acp] + Malonyl-[acyl-carrier protein] <=> 3-Oxohexanoyl-[acp] + CO2 + Acyl-carrier protein (R04952, EC 2.3.1.179). Catalysed by 3-oxoacyl-[acyl-carrier-protein] synthase II: fabF.
6. 3-Oxohexanoyl-[acp] => (3R)-3-Hydroxyhexanoyl-[acyl-carrier protein]. (3R)-3-Hydroxyhexanoyl-[acyl-carrier protein] + NADP+ <=> 3-Oxohexanoyl-[acp] + NADPH + H+ (R04953, EC 1.1.1.100). Catalysed by 3-oxoacyl-[acyl-carrier protein] reductase: fabG, H8M03_05920, H8M03_07050.
7. (3R)-3-Hydroxyhexanoyl-[acyl-carrier protein] => trans-Hex-2-enoyl-[acp]. (3R)-3-Hydroxyhexanoyl-[acyl-carrier protein] <=> trans-Hex-2-enoyl-[acp] + H2O (R04954, EC 4.2.1.59). Catalysed by 3-hydroxyacyl-[acyl-carrier-protein] dehydratase: fabZ.
8. trans-Hex-2-enoyl-[acp] => Hexanoyl-[acp]. Hexanoyl-[acp] + NAD+ <=> trans-Hex-2-enoyl-[acp] + NADH + H+ (R04955, EC 1.3.1.9). Catalysed by enoyl-[acyl-carrier protein] reductase I: fabI; enoyl-[acyl-carrier protein] reductase II: H8M03_10580. Alternatively: Hexanoyl-[acp] + NADP+ <=> trans-Hex-2-enoyl-[acp] + NADPH + H+ (R04956, EC 1.3.1.10). Catalysed by enoyl-[acyl-carrier protein] reductase I: fabI.
9. Hexanoyl-[acp] + Malonyl-[acyl-carrier protein] => 3-Oxooctanoyl-[acp]. Hexanoyl-[acp] + Malonyl-[acyl-carrier protein] <=> 3-Oxooctanoyl-[acp] + CO2 + Acyl-carrier protein (R04957, EC 2.3.1.179). Catalysed by 3-oxoacyl-[acyl-carrier-protein] synthase II: fabF.
10. 3-Oxooctanoyl-[acp] => (3R)-3-Hydroxyoctanoyl-[acyl-carrier protein]. (3R)-3-Hydroxyoctanoyl-[acyl-carrier protein] + NADP+ <=> 3-Oxooctanoyl-[acp] + NADPH + H+ (R04536, EC 1.1.1.100). Catalysed by 3-oxoacyl-[acyl-carrier protein] reductase: fabG, H8M03_05920, H8M03_07050.
11. (3R)-3-Hydroxyoctanoyl-[acyl-carrier protein] => trans-Oct-2-enoyl-[acp]. (3R)-3-Hydroxyoctanoyl-[acyl-carrier protein] <=> trans-Oct-2-enoyl-[acp] + H2O (R04537, EC 4.2.1.59). Catalysed by 3-hydroxyacyl-[acyl-carrier-protein] dehydratase: fabZ.
12. trans-Oct-2-enoyl-[acp] => Octanoyl-[acp]. Octanoyl-[acp] + NAD+ <=> trans-Oct-2-enoyl-[acp] + NADH + H+ (R04958, EC 1.3.1.9). Catalysed by enoyl-[acyl-carrier protein] reductase I: fabI; enoyl-[acyl-carrier protein] reductase II: H8M03_10580. Alternatively: Octanoyl-[acp] + NADP+ <=> trans-Oct-2-enoyl-[acp] + NADPH + H+ (R04959, EC 1.3.1.10). Catalysed by enoyl-[acyl-carrier protein] reductase I: fabI.
13. Octanoyl-[acp] + Malonyl-[acyl-carrier protein] => 3-Oxodecanoyl-[acp]. Octanoyl-[acp] + Malonyl-[acyl-carrier protein] <=> 3-Oxodecanoyl-[acp] + CO2 + Acyl-carrier protein (R04960, EC 2.3.1.179). Catalysed by 3-oxoacyl-[acyl-carrier-protein] synthase II: fabF.
14. 3-Oxodecanoyl-[acp] => (3R)-3-Hydroxydecanoyl-[acyl-carrier protein]. (3R)-3-Hydroxydecanoyl-[acyl-carrier protein] + NADP+ <=> 3-Oxodecanoyl-[acp] + NADPH (R04534, EC 1.1.1.100). Catalysed by 3-oxoacyl-[acyl-carrier protein] reductase: fabG, H8M03_05920, H8M03_07050.
15. (3R)-3-Hydroxydecanoyl-[acyl-carrier protein] => trans-Dec-2-enoyl-[acp]. (3R)-3-Hydroxydecanoyl-[acyl-carrier protein] <=> trans-Dec-2-enoyl-[acp] + H2O (R04535, EC 4.2.1.59). Catalysed by 3-hydroxyacyl-[acyl-carrier-protein] dehydratase: fabZ.
16. trans-Dec-2-enoyl-[acp] => Decanoyl-[acp]. Decanoyl-[acp] + NAD+ <=> trans-Dec-2-enoyl-[acp] + NADH + H+ (R04961, EC 1.3.1.9). Catalysed by enoyl-[acyl-carrier protein] reductase I: fabI; enoyl-[acyl-carrier protein] reductase II: H8M03_10580. Alternatively: Decanoyl-[acp] + NADP+ <=> trans-Dec-2-enoyl-[acp] + NADPH + H+ (R04962, EC 1.3.1.10). Catalysed by enoyl-[acyl-carrier protein] reductase I: fabI.
17. Decanoyl-[acp] + Malonyl-[acyl-carrier protein] => 3-Oxododecanoyl-[acp]. Decanoyl-[acp] + Malonyl-[acyl-carrier protein] <=> 3-Oxododecanoyl-[acp] + CO2 + Acyl-carrier protein (R04963, EC 2.3.1.179). Catalysed by 3-oxoacyl-[acyl-carrier-protein] synthase II: fabF.
18. 3-Oxododecanoyl-[acp] => (3R)-3-Hydroxydodecanoyl-[acyl-carrier protein]. (3R)-3-Hydroxydodecanoyl-[acyl-carrier protein] + NADP+ <=> 3-Oxododecanoyl-[acp] + NADPH + H+ (R04964, EC 1.1.1.100). Catalysed by 3-oxoacyl-[acyl-carrier protein] reductase: fabG, H8M03_05920, H8M03_07050.
19. (3R)-3-Hydroxydodecanoyl-[acyl-carrier protein] => trans-Dodec-2-enoyl-[acp]. (3R)-3-Hydroxydodecanoyl-[acyl-carrier protein] <=> trans-Dodec-2-enoyl-[acp] + H2O (R04965, EC 4.2.1.59). Catalysed by 3-hydroxyacyl-[acyl-carrier-protein] dehydratase: fabZ.
20. trans-Dodec-2-enoyl-[acp] => Dodecanoyl-[acyl-carrier protein]. Dodecanoyl-[acyl-carrier protein] + NAD+ <=> trans-Dodec-2-enoyl-[acp] + NADH + H+ (R04724, EC 1.3.1.9). Catalysed by enoyl-[acyl-carrier protein] reductase I: fabI; enoyl-[acyl-carrier protein] reductase II: H8M03_10580. Alternatively: Dodecanoyl-[acyl-carrier protein] + NADP+ <=> trans-Dodec-2-enoyl-[acp] + NADPH + H+ (R04725, EC 1.3.1.10). Catalysed by enoyl-[acyl-carrier protein] reductase I: fabI.
21. Dodecanoyl-[acyl-carrier protein] + Malonyl-[acyl-carrier protein] => 3-Oxotetradecanoyl-[acp]. Dodecanoyl-[acyl-carrier protein] + Malonyl-[acyl-carrier protein] <=> 3-Oxotetradecanoyl-[acp] + CO2 + Acyl-carrier protein (R04726, EC 2.3.1.179). Catalysed by 3-oxoacyl-[acyl-carrier-protein] synthase II: fabF.
22. 3-Oxotetradecanoyl-[acp] => (3R)-3-Hydroxytetradecanoyl-[acyl-carrier protein]. (3R)-3-Hydroxytetradecanoyl-[acyl-carrier protein] + NADP+ <=> 3-Oxotetradecanoyl-[acp] + NADPH + H+ (R04566, EC 1.1.1.100). Catalysed by 3-oxoacyl-[acyl-carrier protein] reductase: fabG, H8M03_05920, H8M03_07050.
23. (3R)-3-Hydroxytetradecanoyl-[acyl-carrier protein] => trans-Tetradec-2-enoyl-[acp]. (3R)-3-Hydroxytetradecanoyl-[acyl-carrier protein] <=> trans-Tetradec-2-enoyl-[acp] + H2O (R04568, EC 4.2.1.59). Catalysed by 3-hydroxyacyl-[acyl-carrier-protein] dehydratase: fabZ.
24. trans-Tetradec-2-enoyl-[acp] => Tetradecanoyl-[acp]. Tetradecanoyl-[acp] + NAD+ <=> trans-Tetradec-2-enoyl-[acp] + NADH + H+ (R04966, EC 1.3.1.9). Catalysed by enoyl-[acyl-carrier protein] reductase I: fabI; enoyl-[acyl-carrier protein] reductase II: H8M03_10580. Alternatively: Tetradecanoyl-[acp] + NADP+ <=> trans-Tetradec-2-enoyl-[acp] + NADPH + H+ (R04967, EC 1.3.1.10). Catalysed by enoyl-[acyl-carrier protein] reductase I: fabI.
25. Tetradecanoyl-[acp] + Malonyl-[acyl-carrier protein] => 3-Oxohexadecanoyl-[acp]. Tetradecanoyl-[acp] + Malonyl-[acyl-carrier protein] <=> 3-Oxohexadecanoyl-[acp] + CO2 + Acyl-carrier protein (R04968, EC 2.3.1.179). Catalysed by 3-oxoacyl-[acyl-carrier-protein] synthase II: fabF.
26. 3-Oxohexadecanoyl-[acp] => (3R)-3-Hydroxypalmitoyl-[acyl-carrier protein]. (3R)-3-Hydroxypalmitoyl-[acyl-carrier protein] + NADP+ <=> 3-Oxohexadecanoyl-[acp] + NADPH + H+ (R04543, EC 1.1.1.100). Catalysed by 3-oxoacyl-[acyl-carrier protein] reductase: fabG, H8M03_05920, H8M03_07050.
27. (3R)-3-Hydroxypalmitoyl-[acyl-carrier protein] => trans-Hexadec-2-enoyl-[acp]. (3R)-3-Hydroxypalmitoyl-[acyl-carrier protein] <=> trans-Hexadec-2-enoyl-[acp] + H2O (R04544, EC 4.2.1.59). Catalysed by 3-hydroxyacyl-[acyl-carrier-protein] dehydratase: fabZ.
28. trans-Hexadec-2-enoyl-[acp] => Hexadecanoyl-[acp]. Hexadecanoyl-[acp] + NAD+ <=> trans-Hexadec-2-enoyl-[acp] + NADH + H+ (R04969, EC 1.3.1.9). Catalysed by enoyl-[acyl-carrier protein] reductase I: fabI; enoyl-[acyl-carrier protein] reductase II: H8M03_10580. Alternatively: Hexadecanoyl-[acp] + NADP+ <=> trans-Hexadec-2-enoyl-[acp] + NADPH + H+ (R04970, EC 1.3.1.10). Catalysed by enoyl-[acyl-carrier protein] reductase I: fabI.

[beta-Oxidation (module M00087, complete in this genome)]
1. Palmitoyl-CoA => trans-Hexadec-2-enoyl-CoA. Palmitoyl-CoA + FAD <=> trans-Hexadec-2-enoyl-CoA + FADH2 (R01279, EC 1.3.8.7). Catalysed by acyl-CoA dehydrogenase: H8M03_05015, H8M03_09305.
2. trans-Hexadec-2-enoyl-CoA <=> (S)-3-Hydroxyhexadecanoyl-CoA. (S)-3-Hydroxyhexadecanoyl-CoA <=> trans-Hexadec-2-enoyl-CoA + H2O (R04738, EC 4.2.1.17). Catalysed by enoyl-CoA hydratase: H8M03_05355.
3. (S)-3-Hydroxyhexadecanoyl-CoA <=> 3-Oxopalmitoyl-CoA. (S)-3-Hydroxyhexadecanoyl-CoA + NAD+ <=> 3-Oxopalmitoyl-CoA + NADH + H+ (R04737, EC 1.1.1.35). Catalysed by 3-hydroxyacyl-CoA dehydrogenase: H8M03_05005.
4. 3-Oxopalmitoyl-CoA <=> Tetradecanoyl-CoA + Acetyl-CoA. Reaction R03991.
5. Tetradecanoyl-CoA => trans-Tetradec-2-enoyl-CoA. Tetradecanoyl-CoA + FAD <=> trans-Tetradec-2-enoyl-CoA + FADH2 (R03990, EC 1.3.8.7). Catalysed by acyl-CoA dehydrogenase: H8M03_05015, H8M03_09305.
6. trans-Tetradec-2-enoyl-CoA <=> (S)-3-Hydroxytetradecanoyl-CoA. (S)-3-Hydroxytetradecanoyl-CoA <=> trans-Tetradec-2-enoyl-CoA + H2O (R04740, EC 4.2.1.17). Catalysed by enoyl-CoA hydratase: H8M03_05355.
7. (S)-3-Hydroxytetradecanoyl-CoA <=> 3-Oxotetradecanoyl-CoA. (S)-3-Hydroxytetradecanoyl-CoA + NAD+ <=> 3-Oxotetradecanoyl-CoA + NADH (R04739, EC 1.1.1.35). Catalysed by 3-hydroxyacyl-CoA dehydrogenase: H8M03_05005.
8. 3-Oxotetradecanoyl-CoA <=> Lauroyl-CoA + Acetyl-CoA. Reaction R03858.
9. Lauroyl-CoA => 2-trans-Dodecenoyl-CoA. Lauroyl-CoA + FAD <=> 2-trans-Dodecenoyl-CoA + FADH2 (R03857, EC 1.3.8.7). Catalysed by acyl-CoA dehydrogenase: H8M03_05015, H8M03_09305.
10. 2-trans-Dodecenoyl-CoA <=> (S)-3-Hydroxydodecanoyl-CoA. (S)-3-Hydroxydodecanoyl-CoA <=> 2-trans-Dodecenoyl-CoA + H2O (R04170, EC 4.2.1.17). Catalysed by enoyl-CoA hydratase: H8M03_05355.
11. (S)-3-Hydroxydodecanoyl-CoA <=> 3-Oxododecanoyl-CoA. (S)-3-Hydroxydodecanoyl-CoA + NAD+ <=> 3-Oxododecanoyl-CoA + NADH + H+ (R04741, EC 1.1.1.35). Catalysed by 3-hydroxyacyl-CoA dehydrogenase: H8M03_05005.
12. 3-Oxododecanoyl-CoA <=> Decanoyl-CoA + Acetyl-CoA. Reaction R04742.
13. Decanoyl-CoA => trans-Dec-2-enoyl-CoA. Decanoyl-CoA + FAD <=> trans-Dec-2-enoyl-CoA + FADH2 (R04754, EC 1.3.8.7). Catalysed by acyl-CoA dehydrogenase: H8M03_05015, H8M03_09305.
14. trans-Dec-2-enoyl-CoA <=> (S)-Hydroxydecanoyl-CoA. (S)-Hydroxydecanoyl-CoA <=> trans-Dec-2-enoyl-CoA + H2O (R04744, EC 4.2.1.17). Catalysed by enoyl-CoA hydratase: H8M03_05355.
15. (S)-Hydroxydecanoyl-CoA <=> 3-Oxodecanoyl-CoA. (S)-Hydroxydecanoyl-CoA + NAD+ <=> 3-Oxodecanoyl-CoA + NADH + H+ (R04743, EC 1.1.1.35). Catalysed by 3-hydroxyacyl-CoA dehydrogenase: H8M03_05005.
16. 3-Oxodecanoyl-CoA <=> Octanoyl-CoA + Acetyl-CoA. Reaction R03778.
17. Octanoyl-CoA => trans-Oct-2-enoyl-CoA. Octanoyl-CoA + FAD <=> trans-Oct-2-enoyl-CoA + FADH2 (R03777, EC 1.3.8.7). Catalysed by acyl-CoA dehydrogenase: H8M03_05015, H8M03_09305.
18. trans-Oct-2-enoyl-CoA <=> (S)-3-Hydroxyoctanoyl-CoA. (S)-3-Hydroxyoctanoyl-CoA <=> trans-Oct-2-enoyl-CoA + H2O (R04746, EC 4.2.1.17). Catalysed by enoyl-CoA hydratase: H8M03_05355.
19. (S)-3-Hydroxyoctanoyl-CoA <=> 3-Oxooctanoyl-CoA. (S)-3-Hydroxyoctanoyl-CoA + NAD+ <=> 3-Oxooctanoyl-CoA + NADH + H+ (R04745, EC 1.1.1.35). Catalysed by 3-hydroxyacyl-CoA dehydrogenase: H8M03_05005.
20. 3-Oxooctanoyl-CoA <=> Hexanoyl-CoA + Acetyl-CoA. Reaction R04747.
21. Hexanoyl-CoA => trans-Hex-2-enoyl-CoA. Hexanoyl-CoA + FAD <=> trans-Hex-2-enoyl-CoA + FADH2 (R04751, EC 1.3.8.7). Catalysed by acyl-CoA dehydrogenase: H8M03_05015, H8M03_09305.
22. trans-Hex-2-enoyl-CoA <=> (S)-Hydroxyhexanoyl-CoA. (S)-Hydroxyhexanoyl-CoA <=> trans-Hex-2-enoyl-CoA + H2O (R04749, EC 4.2.1.17). Catalysed by enoyl-CoA hydratase: H8M03_05355.
23. (S)-Hydroxyhexanoyl-CoA <=> 3-Oxohexanoyl-CoA. (S)-Hydroxyhexanoyl-CoA + NAD+ <=> 3-Oxohexanoyl-CoA + NADH + H+ (R04748, EC 1.1.1.35). Catalysed by 3-hydroxyacyl-CoA dehydrogenase: H8M03_05005.
24. 3-Oxohexanoyl-CoA <=> Butanoyl-CoA + Acetyl-CoA. Acetyl-CoA + Butanoyl-CoA <=> CoA + 3-Oxohexanoyl-CoA (R01177, EC 2.3.1.9). Catalysed by acetyl-CoA C-acetyltransferase: H8M03_02155, H8M03_03895, H8M03_09605.
25. Butanoyl-CoA <=> Crotonoyl-CoA. Butanoyl-CoA + FAD <=> FADH2 + Crotonoyl-CoA (R01175, EC 1.3.8.7). Catalysed by acyl-CoA dehydrogenase: H8M03_05015, H8M03_09305.
26. Crotonoyl-CoA <=> (S)-3-Hydroxybutanoyl-CoA. (S)-3-Hydroxybutanoyl-CoA <=> Crotonoyl-CoA + H2O (R03026, EC 4.2.1.17). Catalysed by enoyl-CoA hydratase: H8M03_05355.
27. (S)-3-Hydroxybutanoyl-CoA <=> Acetoacetyl-CoA. (S)-3-Hydroxybutanoyl-CoA + NAD+ <=> Acetoacetyl-CoA + NADH + H+ (R01975, EC 1.1.1.35). Catalysed by 3-hydroxyacyl-CoA dehydrogenase: H8M03_05005.
28. Acetoacetyl-CoA <=> Acetyl-CoA. 2 Acetyl-CoA <=> CoA + Acetoacetyl-CoA (R00238, EC 2.3.1.9). Catalysed by acetyl-CoA C-acetyltransferase: H8M03_02155, H8M03_03895, H8M03_09605.

[Fatty acid biosynthesis, initiation (module M00082, complete in this genome)]
1. Acetyl-CoA => Malonyl-CoA. ATP + Acetyl-CoA + HCO3- <=> ADP + Orthophosphate + Malonyl-CoA (R00742, EC 6.4.1.2). Catalysed by acetyl-CoA carboxylase, biotin carboxylase subunit: accC (H8M03_12120); acetyl-CoA carboxylase carboxyl transferase subunit alpha: H8M03_11870; acetyl-CoA carboxylase carboxyl transferase subunit beta: H8M03_01980; acetyl-CoA carboxylase biotin carboxyl carrier protein: accB (H8M03_12125).
2. Malonyl-CoA => Malonyl-[acyl-carrier protein]. Malonyl-CoA + Acyl-carrier protein <=> CoA + Malonyl-[acyl-carrier protein] (R01626, EC 2.3.1.39). Catalysed by [acyl-carrier-protein] S-malonyltransferase: fabD (H8M03_04200).
3. From the substrate of step 1: Acetyl-CoA => Acetyl-[acyl-carrier protein]. Reaction R01624.
4. Acetyl-[acyl-carrier protein] + Malonyl-[acyl-carrier protein] => Acetoacetyl-[acp]. Reaction R04355 (fabF), as in step 1 of module M00083.
Alternative to steps 3-4: Acetyl-CoA + Malonyl-[acyl-carrier protein] => Acetoacetyl-[acp]. Acetyl-CoA + Malonyl-[acyl-carrier protein] <=> Acetoacetyl-[acp] + CoA + CO2 (R10707, EC 2.3.1.180). Catalysed by 3-oxoacyl-[acyl-carrier-protein] synthase III: H8M03_09660.

[Further reactions]
Hexadecanoic acid => Palmitoyl-CoA. ATP + Hexadecanoic acid + CoA <=> AMP + Palmitoyl-CoA + Diphosphate (R01280, EC 6.2.1.3). Catalysed by long-chain-fatty-acid---CoA ligase: H8M03_06700.
Hexadecanoyl-[acp] => 3-Oxostearoyl-[acp]. Hexadecanoyl-[acp] + Malonyl-[acyl-carrier protein] <=> 3-Oxostearoyl-[acp] + Acyl-carrier protein + CO2 (R07762, EC 2.3.1.179). Catalysed by 3-oxoacyl-[acyl-carrier-protein] synthase II: fabF.
3-Oxostearoyl-[acp] => (3R)-3-Hydroxyoctadecanoyl-[acyl-carrier protein]. 3-Oxostearoyl-[acp] + NADPH + H+ <=> (3R)-3-Hydroxyoctadecanoyl-[acyl-carrier protein] + NADP+ (R07763, EC 1.1.1.100). Catalysed by 3-oxoacyl-[acyl-carrier protein] reductase: fabG, H8M03_05920, H8M03_07050.
(3R)-3-Hydroxyoctadecanoyl-[acyl-carrier protein] => (2E)-Octadecenoyl-[acp]. (3R)-3-Hydroxyoctadecanoyl-[acyl-carrier protein] <=> (2E)-Octadecenoyl-[acp] + H2O (R07764, EC 2.3.1.-, 4.2.1.-). Catalysed by 3-hydroxyacyl-[acyl-carrier-protein] dehydratase: fabZ.
(2E)-Octadecenoyl-[acp] => Octadecanoyl-[acyl-carrier protein]. (2E)-Octadecenoyl-[acp] + NADH + H+ <=> Octadecanoyl-[acyl-carrier protein] + NAD+ (R07765, EC 1.3.1.9). Catalysed by enoyl-[acyl-carrier protein] reductase I: fabI; enoyl-[acyl-carrier protein] reductase II: H8M03_10580.

[Modules complete in this genome]
beta-Oxidation, acyl-CoA synthesis (M00086)
Fatty acid biosynthesis, initiation (M00082)
Fatty acid biosynthesis, elongation (M00083)
beta-Oxidation (M00087)
